Reactions with no subsystem in an organism or community that the file does not name (part 2 of 2)
Subsystem of MEint3163 (celawson87/reverseEcology), a genome-scale metabolic model of an organism or community that the file does not name. It holds 215 reactions and 117 genes.

112. glycerol-3-phosphate acyltransferase (C18:1) (rxn08552_c), EC 2.3.1.15
   Glycerol-3-phosphate + Octadecenoyl-ACP => ACP + 1-octadec-11-enoyl-sn-glycerol 3-phosphate  (cytosol)
   Genes: (MEint3163_CDS_2050 or MEint3163_CDS_1215) and MEint3163_CDS_2113

113. 1-octadec-7-enoyl-sn-glycerol 3-phosphate O-acyltransferase (n-C18:1) (rxn08089_c), EC 2.3.1.51
   Octadecenoyl-ACP + 1-octadec-11-enoyl-sn-glycerol 3-phosphate => ACP + 1,2-dioctadec-11-enoyl-sn-glycerol 3-phosphate  (cytosol)
   Genes: MEint3163_CDS_3707

114. CDP-diacylglycerol synthetase (n-C18:1) (rxn08312_c), EC 2.7.7.41
   CTP + 1,2-dioctadec-11-enoyl-sn-glycerol 3-phosphate <=> PPi + CDP-1,2-dioctadec-11-enoylglycerol  (cytosol)
   Genes: MEint3163_CDS_1963

115. glycerol-3-phosphate acyltransferase (C14:0) (rxn08547_c), EC 2.3.1.15
   Glycerol-3-phosphate + Myristoyl-ACP => ACP + 1-tetradecanoyl-sn-glycerol 3-phosphate  (cytosol)
   Genes: (MEint3163_CDS_2050 or MEint3163_CDS_1215) and MEint3163_CDS_2113

116. Phosphatidylglycerol synthase (n-C12:0) (rxn09108_c), EC 2.7.8.5
   Glycerol-3-phosphate + CDP-1,2-didodecanoylglycerol <=> CMP + Phosphatidylglycerophosphate didodecanoyl  (cytosol)
   Genes: MEint3163_CDS_2210 or MEint3163_CDS_1972 or MEint3163_CDS_2151

117. glycerol-3-phosphate acyltransferase (C14:1) (rxn08548_c), EC 2.3.1.15
   Glycerol-3-phosphate + Tetradecenoyl-ACP => ACP + 1-tetradec-7-enoyl-sn-glycerol 3-phosphate  (cytosol)
   Genes: (MEint3163_CDS_2050 or MEint3163_CDS_1215) and MEint3163_CDS_2113

118. 1-tetradec-7-enoyl-sn-glycerol 3-phosphate O-acyltransferase (n-C14:1) (rxn08085_c), EC 2.3.1.51
   Tetradecenoyl-ACP + 1-tetradec-7-enoyl-sn-glycerol 3-phosphate => ACP + 1,2-ditetradec-7-enoyl-sn-glycerol 3-phosphate  (cytosol)
   Genes: MEint3163_CDS_3707

119. CDP-diacylglycerol synthetase (n-C14:1) (rxn08308_c), EC 2.7.7.41
   CTP + 1,2-ditetradec-7-enoyl-sn-glycerol 3-phosphate <=> PPi + CDP-1,2-ditetradec-7-enoylglycerol  (cytosol)
   Genes: MEint3163_CDS_1963

120. glycerol-3-phosphate acyltransferase (C12:0) (rxn08546_c), EC 2.3.1.15
   Glycerol-3-phosphate + Dodecanoyl-ACP => ACP + 1-dodecanoyl-sn-glycerol 3-phosphate  (cytosol)
   Genes: (MEint3163_CDS_2050 or MEint3163_CDS_1215) and MEint3163_CDS_2113

121. 1-tetradecanoyl-sn-glycerol 3-phosphate O-acyltransferase (n-C12:0) (rxn08083_c), EC 2.3.1.51
   Dodecanoyl-ACP + 1-dodecanoyl-sn-glycerol 3-phosphate => ACP + 1,2-didodecanoyl-sn-glycerol 3-phosphate  (cytosol)
   Genes: MEint3163_CDS_3707

122. CDP-diacylglycerol synthetase (n-C12:0) (rxn08306_c), EC 2.7.7.41
   CTP + 1,2-didodecanoyl-sn-glycerol 3-phosphate <=> PPi + CDP-1,2-didodecanoylglycerol  (cytosol)
   Genes: MEint3163_CDS_1963

123. Phosphatidylglycerol synthase (n-C16:1) (rxn09112_c), EC 2.7.8.5
   Glycerol-3-phosphate + CDP-1,2-dihexadec-9-enoylglycerol <=> CMP + Phosphatidylglycerophosphate dihexadec-9-enoyl  (cytosol)
   Genes: MEint3163_CDS_2210 or MEint3163_CDS_1972 or MEint3163_CDS_2151

124. palmitoyl-glycerol-3-phosphate O-acyltransferase (rxn10202_c), EC 2.3.1.15
   Glycerol-3-phosphate + Palmitoyl-CoA => CoA + 1-hexadecanoyl-sn-glycerol 3-phosphate  (cytosol)
   Genes: (MEint3163_CDS_2050 or MEint3163_CDS_1215) and MEint3163_CDS_2113

125. glycerol-3-phosphate acyltransferase (C16:1) (rxn08550_c), EC 2.3.1.15
   Glycerol-3-phosphate + Hexadecenoyl-ACP => ACP + 1-hexadec-9-enoyl-sn-glycerol 3-phosphate  (cytosol)
   Genes: (MEint3163_CDS_2050 or MEint3163_CDS_1215) and MEint3163_CDS_2113

126. 1-hexadec-7-enoyl-sn-glycerol 3-phosphate O-acyltransferase (n-C16:1) (rxn08087_c), EC 2.3.1.51
   Hexadecenoyl-ACP + 1-hexadec-9-enoyl-sn-glycerol 3-phosphate => ACP + 1,2-dihexadec-9-enoyl-sn-glycerol 3-phosphate  (cytosol)
   Genes: MEint3163_CDS_3707

127. CDP-diacylglycerol synthetase (n-C16:1) (rxn08310_c), EC 2.7.7.41
   CTP + 1,2-dihexadec-9-enoyl-sn-glycerol 3-phosphate <=> PPi + CDP-1,2-dihexadec-9-enoylglycerol  (cytosol)
   Genes: MEint3163_CDS_1963

128. D-Mannose-6-phosphate ketol-isomerase (rxn00559_c), EC 5.3.1.8
   D-mannose-6-phosphate <=> D-fructose-6-phosphate  (cytosol)
   Genes: MEint3163_CDS_1968

129. D-Glucose-6-phosphate ketol-isomerase (rxn00558_c), EC 5.3.1.9
   D-glucose-6-phosphate <=> D-fructose-6-phosphate  (cytosol)
   Genes: MEint3163_CDS_2692

130. ATP:D-fructose 6-phosphotransferase (rxn00547_c), EC 2.7.1.1, 2.7.1.4
   ATP + D-Fructose <=> ADP + D-fructose-6-phosphate  (cytosol)
   Genes: MEint3163_CDS_2016

131. 2-Acetolactate methylmutase (rxn02187_c), EC 5.4.99.3
   ALCTT <=> 2-Oxo-3-hydroxyisovalerate  (cytosol)
   Genes: MEint3163_CDS_3053

132. FMNH2-dependent monooxygenase (rxn08467_c), EC 1.14.14.5
   O2 + FMNH2 + Isethionate => H2O + FMN + Sulfite + Glycolaldehyde  (cytosol)
   Genes: MEint3163_CDS_3304 or MEint3163_CDS_3353

133. PPTT (rxn03892_c), EC 2.5.1.-, 2.5.1.33
   Isopentenyldiphosphate + pendp => PPi + all-trans-Hexaprenyl diphosphate  (cytosol)
   Genes: MEint3163_CDS_2716

134. trans-hexaprenyltranstransferase (rxn03891_c), EC 2.5.1.-, 2.5.1.30
   Isopentenyldiphosphate + all-trans-Hexaprenyl diphosphate => PPi + all-trans-Heptaprenyl diphosphate  (cytosol)
   Genes: MEint3163_CDS_2716

135. rxn12008 (rxn12008_c), EC 2.5.1.-
   Isopentenyldiphosphate + all-trans-Heptaprenyl diphosphate => PPi + Farnesylfarnesylgeraniol  (cytosol)
   Genes: MEint3163_CDS_2716

136. (E)-octaprenyl-diphosphate:isopentenyl-diphosphate (rxn05028_c), EC 2.5.1.-, 2.5.1.84, 2.5.1.85
   Isopentenyldiphosphate + Farnesylfarnesylgeraniol => PPi + Solanesyl diphosphate  (cytosol)
   Genes: MEint3163_CDS_2716

137. isohexadecanoyl-lipoteichoic acid synthesis (n=24), linked, N-acetylglucosamine substituted (rxn10315_c), EC 2.7.8.-
   24 UDP-N-acetylglucosamine + Isohexadecanoyllipoteichoic acid (n=24), linked, unsubstituted <=> 24 UDP + Isohexadecanoyllipoteichoic acid (n=24), linked, N-acetyl-D-glucosamine  (cytosol)
   Genes: MEint3163_CDS_3546

138. stearoyl-lipoteichoic acid synthesis (n=24), linked, N-acetylglucosamine substituted (rxn10309_c), EC 2.7.8.-
   24 UDP-N-acetylglucosamine + Stearoyllipoteichoic acid (n=24), linked, unsubstituted <=> 24 UDP + Stearoyllipoteichoic acid (n=24), linked, N-acetyl-D-glucosamine  (cytosol)
   Genes: MEint3163_CDS_3546

139. FACOAL160(ISO) (rxn05250_c), EC 6.2.1.3
   ATP + CoA + H+ + fa6 => PPi + AMP + fa6coa  (cytosol)
   Genes: MEint3163_CDS_2780 or MEint3163_CDS_2570 or MEint3163_CDS_2424 or MEint3163_CDS_2335 or MEint3163_CDS_3229 or MEint3163_CDS_2678 or MEint3163_CDS_3394 or MEint3163_CDS_3494 or MEint3163_CDS_2431 or MEint3163_CDS_1981 or MEint3163_CDS_2731 or MEint3163_CDS_3460 or MEint3163_CDS_2014 or MEint3163_CDS_2574

140. 7-methyl-trans-oct-2-enoyl-ACP:NAD+ oxidoreductase (A-specific) (rxn05440_c), EC 1.3.1.0
   NADH + H+ + 7-methyl-trans-oct-2-enoyl-ACP => NAD + 7-methyl-octanoyl-ACP  (cytosol)
   Genes: MEint3163_CDS_2145

141. 7-methyl-octanoyl-ACP:malonyl-[acyl-carrier-protein] C-acyltransferase (decarboxylating) (rxn05392_c), EC 2.3.1.0
   H+ + Malonyl-acyl-carrierprotein- + 7-methyl-octanoyl-ACP => CO2 + ACP + 9-methyl-3-oxo-decanoyl-ACP  (cytosol)
   Genes: MEint3163_CDS_2258 and (MEint3163_CDS_2663 or MEint3163_CDS_2261)

142. 9-methyl-3-oxo-decanoyl-ACP:NADP+ oxidoreductase (rxn05393_c), EC 1.1.1.0
   NADPH + H+ + 9-methyl-3-oxo-decanoyl-ACP <=> NADP + 9-methyl-3-hydroxy-decanoyl-ACP  (cytosol)
   Genes: MEint3163_CDS_3019 or MEint3163_CDS_2693 or MEint3163_CDS_3072 or MEint3163_CDS_3270 or MEint3163_CDS_3026 or MEint3163_CDS_2636 or MEint3163_CDS_3497 or MEint3163_CDS_2303 or MEint3163_CDS_2752 or MEint3163_CDS_2505 or MEint3163_CDS_2084 or MEint3163_CDS_2259 or MEint3163_CDS_3461 or MEint3163_CDS_2522 or MEint3163_CDS_3027 or MEint3163_CDS_1885 or MEint3163_CDS_3687 or MEint3163_CDS_2242 or MEint3163_CDS_1895 or MEint3163_CDS_3145 or MEint3163_CDS_2521 or MEint3163_CDS_3496 or MEint3163_CDS_3254 or MEint3163_CDS_3246 or MEint3163_CDS_3239

143. 15-methyl-trans-hexa-dec-2-enoyl-ACP:NAD+ oxidoreductase (A-specific) (rxn05444_c), EC 1.3.1.0
   NADH + H+ + 15-methyl-trans-hexa-dec-2-enoyl-ACP => NAD + 15-methyl-hexa-decanoyl-ACP  (cytosol)
   Genes: MEint3163_CDS_2145

144. hydrogen peroxide reductase (thioredoxin) (rxn09296_c), EC 1.11.1.-
   H2O2 + trdrd => 2 H2O + trdox  (cytosol)
   Genes: MEint3163_CDS_2317 or MEint3163_CDS_2919 or MEint3163_CDS_3289

145. 4-methyl-trans-hex-2-enoyl-ACP:NAD+ oxidoreductase (A-specific) (rxn05433_c), EC 1.3.1.0
   NADH + H+ + 4-methyl-trans-hex-2-enoyl-ACP => NAD + 4-methyl-hexanoyl-ACP  (cytosol)
   Genes: MEint3163_CDS_2145

146. 4-methyl-hexanoyl-ACP:malonyl-[acyl-carrier-protein] C-acyltransferase (decarboxylating) (rxn05363_c), EC 2.3.1.0
   H+ + Malonyl-acyl-carrierprotein- + 4-methyl-hexanoyl-ACP => CO2 + ACP + 6-methyl-3-oxo-octanoyl-ACP  (cytosol)
   Genes: MEint3163_CDS_2258 and (MEint3163_CDS_2663 or MEint3163_CDS_2261)

147. 6-methyl-3-oxo-octanoyl-ACP:NADP+ oxidoreductase (rxn05364_c), EC 1.1.1.0
   NADPH + H+ + 6-methyl-3-oxo-octanoyl-ACP <=> NADP + 6-methyl-3-hydroxy-octanoyl-ACP  (cytosol)
   Genes: MEint3163_CDS_3019 or MEint3163_CDS_2693 or MEint3163_CDS_3072 or MEint3163_CDS_3270 or MEint3163_CDS_3026 or MEint3163_CDS_2636 or MEint3163_CDS_3497 or MEint3163_CDS_2303 or MEint3163_CDS_2752 or MEint3163_CDS_2505 or MEint3163_CDS_2084 or MEint3163_CDS_2259 or MEint3163_CDS_3461 or MEint3163_CDS_2522 or MEint3163_CDS_3027 or MEint3163_CDS_1885 or MEint3163_CDS_3687 or MEint3163_CDS_2242 or MEint3163_CDS_1895 or MEint3163_CDS_3145 or MEint3163_CDS_2521 or MEint3163_CDS_3496 or MEint3163_CDS_3254 or MEint3163_CDS_3246 or MEint3163_CDS_3239

148. Sulfate adenyltransferase (rxn09240_c)
   H2O + ATP + GTP + Sulfate <=> Phosphate + PPi + GDP + APS  (cytosol)
   Genes: MEint3163_CDS_2229 and MEint3163_CDS_2230

149. APSPTi (rxn05256_c), EC 1.8.4.10
   APS + trdrd => AMP + Sulfite + trdox  (cytosol)
   Genes: MEint3163_CDS_3272 and MEint3163_CDS_3272

150. 12-methyl-trans-tridec-2-enoyl-ACP:NAD+ oxidoreductase (A-specific) (rxn05449_c), EC 1.3.1.0
   NADH + H+ + 12-methyl-trans-tridec-2-enoyl-ACP => NAD + 12-methyl-tridecanoyl-ACP  (cytosol)
   Genes: MEint3163_CDS_2145

151. 12-methyl-tridecanoyl-ACP:malonyl-[acyl-carrier-protein] C-acyltransferase (decarboxylating) (rxn05429_c), EC 2.3.1.0
   H+ + Malonyl-acyl-carrierprotein- + 12-methyl-tridecanoyl-ACP => CO2 + ACP + 14-methyl-3-oxo-pentadecanoyl-ACP  (cytosol)
   Genes: MEint3163_CDS_2258 and (MEint3163_CDS_2663 or MEint3163_CDS_2261)

152. 14-methyl-3-oxo-pentadecanoyl-ACP:NADP+ oxidoreductase (rxn05430_c), EC 1.1.1.0
   NADPH + H+ + 14-methyl-3-oxo-pentadecanoyl-ACP <=> NADP + 14-methyl-3-hydroxy-pentadecanoyl-ACP  (cytosol)
   Genes: MEint3163_CDS_3019 or MEint3163_CDS_2693 or MEint3163_CDS_3072 or MEint3163_CDS_3270 or MEint3163_CDS_3026 or MEint3163_CDS_2636 or MEint3163_CDS_3497 or MEint3163_CDS_2303 or MEint3163_CDS_2752 or MEint3163_CDS_2505 or MEint3163_CDS_2084 or MEint3163_CDS_2259 or MEint3163_CDS_3461 or MEint3163_CDS_2522 or MEint3163_CDS_3027 or MEint3163_CDS_1885 or MEint3163_CDS_3687 or MEint3163_CDS_2242 or MEint3163_CDS_1895 or MEint3163_CDS_3145 or MEint3163_CDS_2521 or MEint3163_CDS_3496 or MEint3163_CDS_3254 or MEint3163_CDS_3246 or MEint3163_CDS_3239

153. FACOAL170(ISO) (rxn05252_c), EC 6.2.1.3
   ATP + CoA + H+ + fa11 => PPi + AMP + fa11coa  (cytosol)
   Genes: MEint3163_CDS_2780 or MEint3163_CDS_2570 or MEint3163_CDS_2424 or MEint3163_CDS_2335 or MEint3163_CDS_3229 or MEint3163_CDS_2678 or MEint3163_CDS_3394 or MEint3163_CDS_3494 or MEint3163_CDS_2431 or MEint3163_CDS_1981 or MEint3163_CDS_2731 or MEint3163_CDS_3460 or MEint3163_CDS_2014 or MEint3163_CDS_2574

154. 9-methyl-trans-dec-2-enoyl-ACP:NAD+ oxidoreductase (A-specific) (rxn05441_c), EC 1.3.1.0
   NADH + H+ + 9-methyl-trans-dec-2-enoyl-ACP => NAD + 9-methyl-decanoyl-ACP  (cytosol)
   Genes: MEint3163_CDS_2145

155. 9-methyl-decanoyl-ACP:malonyl-[acyl-carrier-protein] C-acyltransferase (decarboxylating) (rxn05396_c), EC 2.3.1.0
   H+ + Malonyl-acyl-carrierprotein- + 9-methyl-decanoyl-ACP => CO2 + ACP + 11-methyl-3-oxo-dodecanoyl-ACP  (cytosol)
   Genes: MEint3163_CDS_2258 and (MEint3163_CDS_2663 or MEint3163_CDS_2261)

156. 11-methyl-3-oxo-dodecanoyl-ACP:NADP+ oxidoreductase (rxn05397_c), EC 1.1.1.0
   NADPH + H+ + 11-methyl-3-oxo-dodecanoyl-ACP <=> NADP + 11-methyl-3-hydroxy-dodecanoyl-ACP  (cytosol)
   Genes: MEint3163_CDS_3019 or MEint3163_CDS_2693 or MEint3163_CDS_3072 or MEint3163_CDS_3270 or MEint3163_CDS_3026 or MEint3163_CDS_2636 or MEint3163_CDS_3497 or MEint3163_CDS_2303 or MEint3163_CDS_2752 or MEint3163_CDS_2505 or MEint3163_CDS_2084 or MEint3163_CDS_2259 or MEint3163_CDS_3461 or MEint3163_CDS_2522 or MEint3163_CDS_3027 or MEint3163_CDS_1885 or MEint3163_CDS_3687 or MEint3163_CDS_2242 or MEint3163_CDS_1895 or MEint3163_CDS_3145 or MEint3163_CDS_2521 or MEint3163_CDS_3496 or MEint3163_CDS_3254 or MEint3163_CDS_3246 or MEint3163_CDS_3239

157. beta-glucosidase (methyl-alpha-D-glucoside) (rxn09978_c), EC 3.2.1.21
   H2O + alpha-Methyl-D-glucoside <=> D-Glucose + Methanol  (cytosol)
   Genes: MEint3163_CDS_2659

158. beta-glucosidase (rxn09979_c), EC 3.2.1.21
   H2O + beta-Methylglucoside <=> D-Glucose + Methanol  (cytosol)
   Genes: MEint3163_CDS_2659

159. FMN-dependent monooxygenase (hexanesulfonate) (rxn10067_c)
   O2 + FMNH2 + hexanesulfonate => H2O + FMN + Sulfite + hexanal  (cytosol)
   Genes: MEint3163_CDS_3304 or MEint3163_CDS_3353

160. 4-methyl-trans-pent-2-enoyl-ACP:NAD+ oxidoreductase (A-specific) (rxn05445_c), EC 1.3.1.0
   NADH + H+ + 4-methyl-trans-pent-2-enoyl-ACP => NAD + 4-methyl-pentanoyl-ACP  (cytosol)
   Genes: MEint3163_CDS_2145

161. 4-methyl-pentanoyl-ACP:malonyl-[acyl-carrier-protein] C-acyltransferase (decarboxylating) (rxn05413_c), EC 2.3.1.0
   H+ + Malonyl-acyl-carrierprotein- + 4-methyl-pentanoyl-ACP => CO2 + ACP + 6-methyl-3-oxo-heptanoyl-ACP  (cytosol)
   Genes: MEint3163_CDS_2258 and (MEint3163_CDS_2663 or MEint3163_CDS_2261)

162. 6-methyl-3-oxo-heptanoyl-ACP:NADP+ oxidoreductase (rxn05414_c), EC 1.1.1.0
   NADPH + H+ + 6-methyl-3-oxo-heptanoyl-ACP <=> NADP + 6-methyl-3-hydroxy-heptanoyl-ACP  (cytosol)
   Genes: MEint3163_CDS_3019 or MEint3163_CDS_2693 or MEint3163_CDS_3072 or MEint3163_CDS_3270 or MEint3163_CDS_3026 or MEint3163_CDS_2636 or MEint3163_CDS_3497 or MEint3163_CDS_2303 or MEint3163_CDS_2752 or MEint3163_CDS_2505 or MEint3163_CDS_2084 or MEint3163_CDS_2259 or MEint3163_CDS_3461 or MEint3163_CDS_2522 or MEint3163_CDS_3027 or MEint3163_CDS_1885 or MEint3163_CDS_3687 or MEint3163_CDS_2242 or MEint3163_CDS_1895 or MEint3163_CDS_3145 or MEint3163_CDS_2521 or MEint3163_CDS_3496 or MEint3163_CDS_3254 or MEint3163_CDS_3246 or MEint3163_CDS_3239

163. FACOAL140(ISO) (rxn05247_c), EC 6.2.1.3
   ATP + CoA + H+ + fa1 => PPi + AMP + fa1coa  (cytosol)
   Genes: MEint3163_CDS_2780 or MEint3163_CDS_2570 or MEint3163_CDS_2424 or MEint3163_CDS_2335 or MEint3163_CDS_3229 or MEint3163_CDS_2678 or MEint3163_CDS_3394 or MEint3163_CDS_3494 or MEint3163_CDS_2431 or MEint3163_CDS_1981 or MEint3163_CDS_2731 or MEint3163_CDS_3460 or MEint3163_CDS_2014 or MEint3163_CDS_2574

164. 6-methyl-trans-hept-2-enoyl-ACP:NAD+ oxidoreductase (A-specific) (rxn05446_c), EC 1.3.1.0
   NADH + H+ + 6-methyl-trans-hept-2-enoyl-ACP => NAD + 6-methyl-heptanoyl-ACP  (cytosol)
   Genes: MEint3163_CDS_2145

165. 6-methyl-heptanoyl-ACP:malonyl-[acyl-carrier-protein] C-acyltransferase (decarboxylating) (rxn05417_c), EC 2.3.1.0
   H+ + Malonyl-acyl-carrierprotein- + 6-methyl-heptanoyl-ACP => CO2 + ACP + 8-methyl-3-oxo-nonanoyl-ACP  (cytosol)
   Genes: MEint3163_CDS_2258 and (MEint3163_CDS_2663 or MEint3163_CDS_2261)

166. 8-methyl-3-oxo-nonanoyl-ACP:NADP+ oxidoreductase (rxn05418_c), EC 1.1.1.0
   NADPH + H+ + 8-methyl-3-oxo-nonanoyl-ACP <=> NADP + 8-methyl-3-hydroxy-nonanoyl-ACP  (cytosol)
   Genes: MEint3163_CDS_3019 or MEint3163_CDS_2693 or MEint3163_CDS_3072 or MEint3163_CDS_3270 or MEint3163_CDS_3026 or MEint3163_CDS_2636 or MEint3163_CDS_3497 or MEint3163_CDS_2303 or MEint3163_CDS_2752 or MEint3163_CDS_2505 or MEint3163_CDS_2084 or MEint3163_CDS_2259 or MEint3163_CDS_3461 or MEint3163_CDS_2522 or MEint3163_CDS_3027 or MEint3163_CDS_1885 or MEint3163_CDS_3687 or MEint3163_CDS_2242 or MEint3163_CDS_1895 or MEint3163_CDS_3145 or MEint3163_CDS_2521 or MEint3163_CDS_3496 or MEint3163_CDS_3254 or MEint3163_CDS_3246 or MEint3163_CDS_3239

167. 8-methyl-trans-dec-2-enoyl-ACP:NAD+ oxidoreductase (A-specific) (rxn05435_c), EC 1.3.1.0
   NADH + H+ + 8-methyl-trans-dec-2-enoyl-ACP => NAD + 8-methyl-decanoyl-ACP  (cytosol)
   Genes: MEint3163_CDS_2145

168. 8-methyl-decanoyl-ACP:malonyl-[acyl-carrier-protein] C-acyltransferase (decarboxylating) (rxn05371_c), EC 2.3.1.0
   H+ + Malonyl-acyl-carrierprotein- + 8-methyl-decanoyl-ACP => CO2 + ACP + 10-methyl-3-oxo-dodecanoyl-ACP  (cytosol)
   Genes: MEint3163_CDS_2258 and (MEint3163_CDS_2663 or MEint3163_CDS_2261)

169. 10-methyl-3-oxo-dodecanoyl-ACP:NADP+ oxidoreductase (rxn05372_c), EC 1.1.1.0
   NADPH + H+ + 10-methyl-3-oxo-dodecanoyl-ACP <=> NADP + 10-methyl-3-hydroxy-dodecanoyl-ACP  (cytosol)
   Genes: MEint3163_CDS_3019 or MEint3163_CDS_2693 or MEint3163_CDS_3072 or MEint3163_CDS_3270 or MEint3163_CDS_3026 or MEint3163_CDS_2636 or MEint3163_CDS_3497 or MEint3163_CDS_2303 or MEint3163_CDS_2752 or MEint3163_CDS_2505 or MEint3163_CDS_2084 or MEint3163_CDS_2259 or MEint3163_CDS_3461 or MEint3163_CDS_2522 or MEint3163_CDS_3027 or MEint3163_CDS_1885 or MEint3163_CDS_3687 or MEint3163_CDS_2242 or MEint3163_CDS_1895 or MEint3163_CDS_3145 or MEint3163_CDS_2521 or MEint3163_CDS_3496 or MEint3163_CDS_3254 or MEint3163_CDS_3246 or MEint3163_CDS_3239

170. MECDPDH (rxn05293_c)
   NADH + H+ + 2-C-methyl-D-erythritol2-4-cyclodiphosphate => H2O + NAD + 1-Hydroxy-2-methyl-2-butenyl 4-diphosphate  (cytosol)
   Genes: MEint3163_CDS_1966

171. guanylate kinase (GMP:dATP) (rxn09562_c)
   dATP + GMP <=> GDP + dADP  (cytosol)
   Genes: MEint3163_CDS_2814

172. FACOAL150(anteiso) (rxn05248_c), EC 6.2.1.3
   ATP + CoA + H+ + fa4 => PPi + AMP + fa4coa  (cytosol)
   Genes: MEint3163_CDS_2780 or MEint3163_CDS_2570 or MEint3163_CDS_2424 or MEint3163_CDS_2335 or MEint3163_CDS_3229 or MEint3163_CDS_2678 or MEint3163_CDS_3394 or MEint3163_CDS_3494 or MEint3163_CDS_2431 or MEint3163_CDS_1981 or MEint3163_CDS_2731 or MEint3163_CDS_3460 or MEint3163_CDS_2014 or MEint3163_CDS_2574

173. palmitoyl-lipoteichoic acid synthesis (n=24), linked, N-acetylglucosamine substituted (rxn10307_c), EC 2.7.8.-
   24 UDP-N-acetylglucosamine + Palmitoyllipoteichoic acid (n=24), linked, unsubstituted <=> 24 UDP + Palmitoyllipoteichoic acid (n=24), linked, N-acetyl-D-glucosamine  (cytosol)
   Genes: MEint3163_CDS_3546

174. adenylate kinase (Inorganic triphosphate) (rxn10052_c)
   AMP + H+ + Triphosphate <=> ADP + PPi  (cytosol)
   Genes: MEint3163_CDS_3614

175. 4a-hydroxytetrahydrobiopterin hydro-lyase (rxn03236_c), EC 4.2.1.96
   4a-Hydroxytetrahydrobiopterin <=> H2O + Dihydrobiopterin  (cytosol)
   Genes: MEint3163_CDS_2282

176. isotetradecanoyl-lipoteichoic acid synthesis (n=24), linked, N-acetylglucosamine substituted (rxn10312_c), EC 2.7.8.-
   24 UDP-N-acetylglucosamine + Isotetradecanoyllipoteichoic acid (n=24), linked, unsubstituted <=> 24 UDP + Isotetradecanoyllipoteichoic acid (n=24), linked, N-acetyl-D-glucosamine  (cytosol)
   Genes: MEint3163_CDS_3546

177. 1L-myo-Inositol-1-phosphate lyase (isomerizing) (rxn00609_c)
   Inositol 1-phosphate <=> D-glucose-6-phosphate  (cytosol)
   Genes: MEint3163_CDS_3047

178. FACOAL170(anteiso) (rxn05251_c), EC 6.2.1.3
   ATP + CoA + H+ + fa12 => PPi + AMP + fa12coa  (cytosol)
   Genes: MEint3163_CDS_2780 or MEint3163_CDS_2570 or MEint3163_CDS_2424 or MEint3163_CDS_2335 or MEint3163_CDS_3229 or MEint3163_CDS_2678 or MEint3163_CDS_3394 or MEint3163_CDS_3494 or MEint3163_CDS_2431 or MEint3163_CDS_1981 or MEint3163_CDS_2731 or MEint3163_CDS_3460 or MEint3163_CDS_2014 or MEint3163_CDS_2574

179. 5-methyl-trans-hex-2-enoyl-ACP:NAD+ oxidoreductase (A-specific) (rxn05439_c), EC 1.3.1.0
   NADH + H+ + 5-methyl-trans-hex-2-enoyl-ACP => NAD + 5-methyl-hexanoyl-ACP  (cytosol)
   Genes: MEint3163_CDS_2145

180. 5-methyl-hexanoyl-ACP:malonyl-[acyl-carrier-protein] C-acyltransferase (decarboxylating) (rxn05388_c), EC 2.3.1.0
   H+ + Malonyl-acyl-carrierprotein- + 5-methyl-hexanoyl-ACP => CO2 + ACP + 7-methyl-3-oxo-octanoyl-ACP  (cytosol)
   Genes: MEint3163_CDS_2258 and (MEint3163_CDS_2663 or MEint3163_CDS_2261)

181. 7-methyl-3-oxo-octanoyl-ACP:NADP+ oxidoreductase (rxn05389_c), EC 1.1.1.0
   NADPH + H+ + 7-methyl-3-oxo-octanoyl-ACP <=> NADP + 7-methyl-3-hydroxy-octanoyl-ACP  (cytosol)
   Genes: MEint3163_CDS_3019 or MEint3163_CDS_2693 or MEint3163_CDS_3072 or MEint3163_CDS_3270 or MEint3163_CDS_3026 or MEint3163_CDS_2636 or MEint3163_CDS_3497 or MEint3163_CDS_2303 or MEint3163_CDS_2752 or MEint3163_CDS_2505 or MEint3163_CDS_2084 or MEint3163_CDS_2259 or MEint3163_CDS_3461 or MEint3163_CDS_2522 or MEint3163_CDS_3027 or MEint3163_CDS_1885 or MEint3163_CDS_3687 or MEint3163_CDS_2242 or MEint3163_CDS_1895 or MEint3163_CDS_3145 or MEint3163_CDS_2521 or MEint3163_CDS_3496 or MEint3163_CDS_3254 or MEint3163_CDS_3246 or MEint3163_CDS_3239

182. isoheptadecanoyl-lipoteichoic acid synthesis (n=24), linked, N-acetylglucosamine substituted (rxn10310_c), EC 2.7.8.-
   24 UDP-N-acetylglucosamine + Isoheptadecanoyllipoteichoic acid (n=24), linked, unsubstituted <=> 24 UDP + Isoheptadecanoyllipoteichoic acid (n=24), linked, N-acetyl-D-glucosamine  (cytosol)
   Genes: MEint3163_CDS_3546

183. 11-methyl-trans-dodec-2-enoyl-ACP:NAD+ oxidoreductase (A-specific) (rxn05442_c), EC 1.3.1.0
   NADH + H+ + 11-methyl-trans-dodec-2-enoyl-ACP => NAD + 11-methyl-dodecanoyl-ACP  (cytosol)
   Genes: MEint3163_CDS_2145

184. 11-methyl-dodecanoyl-ACP:malonyl-[acyl-carrier-protein] C-acyltransferase (decarboxylating) (rxn05400_c), EC 2.3.1.0
   H+ + Malonyl-acyl-carrierprotein- + 11-methyl-dodecanoyl-ACP => CO2 + ACP + 13-methyl-3-oxo-tetra-decanoyl-ACP  (cytosol)
   Genes: MEint3163_CDS_2258 and (MEint3163_CDS_2663 or MEint3163_CDS_2261)

185. 13-methyl-3-oxo-tetra-decanoyl-ACP:NADP+ oxidoreductase (rxn05401_c), EC 1.1.1.0
   NADPH + H+ + 13-methyl-3-oxo-tetra-decanoyl-ACP <=> NADP + 13-methyl-3-hydroxy-tetra-decanoyl-ACP  (cytosol)
   Genes: MEint3163_CDS_3019 or MEint3163_CDS_2693 or MEint3163_CDS_3072 or MEint3163_CDS_3270 or MEint3163_CDS_3026 or MEint3163_CDS_2636 or MEint3163_CDS_3497 or MEint3163_CDS_2303 or MEint3163_CDS_2752 or MEint3163_CDS_2505 or MEint3163_CDS_2084 or MEint3163_CDS_2259 or MEint3163_CDS_3461 or MEint3163_CDS_2522 or MEint3163_CDS_3027 or MEint3163_CDS_1885 or MEint3163_CDS_3687 or MEint3163_CDS_2242 or MEint3163_CDS_1895 or MEint3163_CDS_3145 or MEint3163_CDS_2521 or MEint3163_CDS_3496 or MEint3163_CDS_3254 or MEint3163_CDS_3246 or MEint3163_CDS_3239

186. Undecaprenyl-diphospho-N-acetylmuramoyl-(N-acetylglucosamine)- (rxn03406_c), EC 6.3.1.2
   ATP + NH3 + Undecaprenyl-diphospho-N-acetylmuramoyl-(N-acetylglucosamine)-L-alanyl-D-glutamyl-L-lysyl-D-alanyl-D-alanine => ADP + Phosphate + H+ + Undecaprenyl-diphospho-N-acetylmuramoyl-(N-acetylglucosamine)-L-alanyl-D-glutaminyl-L-lysyl-D-alanyl-D-alanine  (cytosol)
   Genes: MEint3163_CDS_2974

187. 3-Hydroxy-2-methylpropanoate:NAD+ oxidoreductase (rxn01480_c), EC 1.1.1.31
   NAD + 3-Hydroxyisobutyrate <=> NADH + H+ + 3-Oxo-2-methylpropanoate  (cytosol)
   Genes: MEint3163_CDS_2353

188. 2-Methyl-3-oxopropanoate:NAD+ oxidoreductase (CoA-propanoylating) (rxn00671_c), EC 1.2.1.27
   NAD + CoA + 3-Oxo-2-methylpropanoate <=> NADH + CO2 + Propionyl-CoA  (cytosol)
   Genes: MEint3163_CDS_2037

189. aminopeptidase (rxn12638_c)
   H2O + gly-pro-L => Glycine + H+ + L-Proline  (cytosol)
   Genes: MEint3163_CDS_2824 or MEint3163_CDS_2015 or MEint3163_CDS_2703 or MEint3163_CDS_1856

190. aminopeptidase (rxn12643_c), EC 3.4.13.18
   H2O + Ala-Leu => L-Alanine + L-Leucine  (cytosol)
   Genes: MEint3163_CDS_2824 or MEint3163_CDS_2015 or MEint3163_CDS_2703 or MEint3163_CDS_1856

191. 8-methyl-trans-non-2-enoyl-ACP:NAD+ oxidoreductase (A-specific) (rxn05447_c), EC 1.3.1.0
   NADH + H+ + 8-methyl-trans-non-2-enoyl-ACP => NAD + 8-methyl-nonanoyl-ACP  (cytosol)
   Genes: MEint3163_CDS_2145

192. 8-methyl-nonanoyl-ACP:malonyl-[acyl-carrier-protein] C-acyltransferase (decarboxylating) (rxn05421_c), EC 2.3.1.0
   H+ + Malonyl-acyl-carrierprotein- + 8-methyl-nonanoyl-ACP => CO2 + ACP + 10-methyl-3-oxo-undecanoyl-ACP  (cytosol)
   Genes: MEint3163_CDS_2258 and (MEint3163_CDS_2663 or MEint3163_CDS_2261)

193. 10-methyl-3-oxo-undecanoyl-ACP:NADP+ oxidoreductase (rxn05422_c), EC 1.1.1.0
   NADPH + H+ + 10-methyl-3-oxo-undecanoyl-ACP <=> NADP + 10-methyl-3-hydroxy-undecanoyl-ACP  (cytosol)
   Genes: MEint3163_CDS_3019 or MEint3163_CDS_2693 or MEint3163_CDS_3072 or MEint3163_CDS_3270 or MEint3163_CDS_3026 or MEint3163_CDS_2636 or MEint3163_CDS_3497 or MEint3163_CDS_2303 or MEint3163_CDS_2752 or MEint3163_CDS_2505 or MEint3163_CDS_2084 or MEint3163_CDS_2259 or MEint3163_CDS_3461 or MEint3163_CDS_2522 or MEint3163_CDS_3027 or MEint3163_CDS_1885 or MEint3163_CDS_3687 or MEint3163_CDS_2242 or MEint3163_CDS_1895 or MEint3163_CDS_3145 or MEint3163_CDS_2521 or MEint3163_CDS_3496 or MEint3163_CDS_3254 or MEint3163_CDS_3246 or MEint3163_CDS_3239

194. 14-methyl-trans-hexa-dec-2-enoyl-ACP:NAD+ oxidoreductase (A-specific) (rxn05438_c), EC 1.3.1.0
   NADH + H+ + 14-methyl-trans-hexa-dec-2-enoyl-ACP => NAD + 14-methyl-hexa-decanoyl-ACP  (cytosol)
   Genes: MEint3163_CDS_2145

195. fatty-acid--CoA ligase (octadecenoate) (rxn09448_c)
   ATP + CoA + H+ + octadecenoate => PPi + AMP + Octadecenoyl-CoA  (cytosol)
   Genes: MEint3163_CDS_2780 or MEint3163_CDS_2570 or MEint3163_CDS_2424 or MEint3163_CDS_2335 or MEint3163_CDS_3229 or MEint3163_CDS_2678 or MEint3163_CDS_3394 or MEint3163_CDS_3494 or MEint3163_CDS_2431 or MEint3163_CDS_1981 or MEint3163_CDS_2731 or MEint3163_CDS_3460 or MEint3163_CDS_2014 or MEint3163_CDS_2574

196. anteisopentadecanoyl-lipoteichoic acid synthesis (n=24), linked, N-acetylglucosamine substituted (rxn10314_c), EC 2.7.8.-
   24 UDP-N-acetylglucosamine + Anteisopentadecanoyllipoteichoic acid (n=24), linked, unsubstituted <=> 24 UDP + Anteisopentadecanoyllipoteichoic acid (n=24), linked, N-acetyl-D-glucosamine  (cytosol)
   Genes: MEint3163_CDS_3546

197. Glycerone phosphate phosphohydrolase (alkaline optimum) (rxn00743_c), EC 3.1.3.1, 3.1.3.2
   H2O + Glycerone-phosphate => Phosphate + H+ + Glycerone  (cytosol)
   Genes: MEint3163_CDS_3428

198. 14-methyl-trans-pentadec-2-enoyl-ACP:NAD+ oxidoreductase (A-specific) (rxn05450_c), EC 1.3.1.0
   NADH + H+ + 14-methyl-trans-pentadec-2-enoyl-ACP => NAD + 14-methyl-pentadecanoyl-ACP  (cytosol)
   Genes: MEint3163_CDS_2145

199. FMNH2-dependent monooxygenase (ethanesulfonate) (rxn08469_c)
   O2 + FMNH2 + ethanesulfonate => H2O + FMN + Acetaldehyde + Sulfite  (cytosol)
   Genes: MEint3163_CDS_3304 or MEint3163_CDS_3353

200. fatty-acid--CoA ligase (hexadecenoate), peroxisomal (rxn09450_c)
   ATP + CoA + H+ + hexadecenoate => PPi + AMP + Hexadecenoyl-CoA  (cytosol)
   Genes: MEint3163_CDS_2780 or MEint3163_CDS_2570 or MEint3163_CDS_2424 or MEint3163_CDS_2335 or MEint3163_CDS_3229 or MEint3163_CDS_2678 or MEint3163_CDS_3394 or MEint3163_CDS_3494 or MEint3163_CDS_2431 or MEint3163_CDS_1981 or MEint3163_CDS_2731 or MEint3163_CDS_3460 or MEint3163_CDS_2014 or MEint3163_CDS_2574

201. isopentadecanoyl-lipoteichoic acid synthesis (n=24), linked, N-acetylglucosamine substituted (rxn10313_c), EC 2.7.8.-
   24 UDP-N-acetylglucosamine + Isopentadecanoyllipoteichoic acid (n=24), linked, unsubstituted <=> 24 UDP + Isopentadecanoyllipoteichoic acid (n=24), linked, N-acetyl-D-glucosamine  (cytosol)
   Genes: MEint3163_CDS_3546

202. Ferrocytochrome-c:oxygen oxidoreductase (rxn00058_c), EC 1.7.2.1, 1.9.3.1
   O2 + 4 H+ + 4 Cytochrome c2+ <=> 2 H2O + 4 Cytochrome c3+  (cytosol)
   Genes: MEint3163_CDS_3731 or MEint3163_CDS_3732 or MEint3163_CDS_3733

203. O-Succinylbenzoyl-CoA 1,4-dihydroxy-2-naphthoate-lyase (rxn02898_c), EC 4.1.3.36
   Succinylbenzoyl-CoA => CoA + 1-4-Dihydroxy-2-naphthoate  (cytosol)
   Genes: MEint3163_CDS_2133

204. (S)-2-methylbutanoyl-CoA:oxygen 2,3-oxidoreductase (rxn02268_c), EC 1.3.99.2
   O2 + 2 2-Methylbutyryl-CoA => 2 H2O + 2 Tiglyl-CoA  (cytosol)
   Genes: MEint3163_CDS_2576 or MEint3163_CDS_1843 or MEint3163_CDS_3253 or MEint3163_CDS_2106 or MEint3163_CDS_3453 or MEint3163_CDS_2573 or MEint3163_CDS_2876

205. FMNH2-dependent monooxygenase (butanesulfonate) (rxn08470_c), EC 1.14.14.5
   O2 + FMNH2 + butanesulfonate => H2O + FMN + Sulfite + Butanal  (cytosol)
   Genes: MEint3163_CDS_3304 or MEint3163_CDS_3353

206. fumarate reductase (rxn08527_c), EC 1.3.99.1
   Fumarate + Menaquinol 8 <=> Succinate + Menaquinone 8  (cytosol)
   Genes: (MEint3163_CDS_2625 and MEint3163_CDS_2624) or unknown genes and MEint3163_CDS_2488) or MEint3163_CDS_2624

207. fumarate reductase (rxn08528_c), EC 1.3.99.1
   Fumarate + 2-Demethylmenaquinol 8 <=> Succinate + 2-Demethylmenaquinone 8  (cytosol)
   Genes: (MEint3163_CDS_2625 and MEint3163_CDS_2624) or MEint3163_CDS_2624 or unknown genes and MEint3163_CDS_2488)

208. Glycolate oxidase (rxn08657_c)
   Glycolate + 2-Demethylmenaquinone 8 => Glyoxalate + 2-Demethylmenaquinol 8  (cytosol)
   Genes: (MEint3163_CDS_3648 or MEint3163_CDS_3720) and MEint3163_CDS_3718 and unknown gene

209. S-adenosylmethione:2-demethylmenaquinone methyltransferase (rxn10094_c)
   S-Adenosyl-L-methionine + 2-Demethylmenaquinone 8 => S-Adenosyl-homocysteine + H+ + Menaquinone 8  (cytosol)
   Genes: MEint3163_CDS_3454

210. Glycolate oxidase (rxn08656_c)
   Glycolate + Menaquinone 8 => Glyoxalate + Menaquinol 8  (cytosol)
   Genes: (MEint3163_CDS_3648 or MEint3163_CDS_3720) and MEint3163_CDS_3718 and unknown gene

211. dihydroorotic acid (menaquinone-8) (rxn08336_c), EC 1.3.3.1
   S-Dihydroorotate + Menaquinone 8 => Orotate + Menaquinol 8  (cytosol)
   Genes: unknown gene and MEint3163_CDS_2816

212. (S)-2-Aceto-2-hydroxybutanoate pyruvate-lyase (carboxylating) (rxn03194_c), EC 2.2.1.6
   2-Oxobutyrate + 2-Hydroxyethyl-ThPP <=> TPP + 2-Aceto-2-hydroxybutanoate  (cytosol)
   Genes: MEint3163_CDS_3051 and MEint3163_CDS_3052

213. 2-Acetolactate pyruvate-lyase (carboxylating) (rxn02185_c), EC 2.2.1.6
   TPP + ALCTT <=> Pyruvate + 2-Hydroxyethyl-ThPP  (cytosol)
   Genes: MEint3163_CDS_3051 and MEint3163_CDS_3052

214. Acetyl-CoA:carbon-dioxide ligase (ADP-forming) (rxn06673_c), EC 6.4.1.2
   Acetyl-CoA + Carboxybiotin-carboxyl-carrier protein => Malonyl-CoA + Holo-[carboxylase]  (cytosol)
   Genes: MEint3163_CDS_2350 and MEint3163_CDS_2350

215. biotin-carboxyl-carrier-protein:carbon-dioxide ligase (ADP-forming) (rxn06672_c), EC 6.3.4.14
   ATP + H2CO3 + Holo-[carboxylase] <=> ADP + Phosphate + H+ + Carboxybiotin-carboxyl-carrier protein  (cytosol)
   Genes: MEint3163_CDS_2608 and (MEint3163_CDS_2608 or MEint3163_CDS_1914) and unknown genes